One subsystem of 997879.7 (emmamglass/PATHGENN), a genome-scale metabolic model of Bacteroides fragilis CL03T12C07: 6 reactions and 5 genes.
The model file names no subsystems; reactions are grouped by the subsystem or pathway that their identifiers have in BiGG, VMH, KEGG or MetaCyc, so a group may be only a fragment of its pathway.
The model names genes by KEGG entries, such as psuu:Psuf_018500. These are probably homologs, not this organism's own genes.

1. 4-Methylmuconolactone lyase (decyclizing), EC 5.5.1.1, 5.5.1.7
   4-Methylmuconolactone => H+ + 3-Methyl-cis,cis-muconate  (cytosol)
   Genes: psuu:Psuf_018500

2. muconate cycloisomerase, EC 5.5.1.1
   3-Methyl-cis,cis-muconate + H+ <=> 3-Methylmuconolactone  (cytosol)
   Genes: psuu:Psuf_018500

3. Dienelactone Hydrolase, EC 3.1.1.45
   2-Chloro-5-methyl-cis-dienelactone + H2O <=> 2-Chloro-5-methylmaleylacetate + H+  (cytosol)
   Genes: lgl:AO203_08880 or thc:TCCBUS3UF1_17280 or llu:AKJ09_01258

4. Dienelactone Hydrolase, EC 3.1.1.45
   3-Chloro-2-methylmaleylacetate + H+ => 3-Chloro-2-methyldienelactone + H2O  (cytosol)
   Genes: lgl:AO203_08880 or thc:TCCBUS3UF1_17280 or llu:AKJ09_01258

5. Toluene,NADPH:oxogen oxidoreductase (2-hydroxylating), EC 1.14.13.7
   Toluol + NADPH + O2 + H+ => o-Cresol + H2O + NADP  (cytosol)
   Genes: aber:BSR55_16110

6. o-Cresol,NADPH:oxogen oxidoreductase (2-hydroxylating), EC 1.14.13.7
   NADPH + O2 + H+ + o-Cresol => H2O + NADP + 3-Methylcatechol  (cytosol)
   Genes: aber:BSR55_16110

Subsystem: Toluene degradation